# Cardiolipin Biosynthesis CL(i-14:0/a-13:0/i-13:0/i-12:0)[rac] (SMP0358658)

Organism: Homo sapiens
Category: Metabolite Pathway / Metabolic

## Reactions among these elements
1. Dihydroxyacetone phosphate + NADH => Glycerol 3-phosphate + NAD; catalyst: Glycerol-3-phosphate dehydrogenase [NAD(+)], cytoplasmic (GPD1)
2. Isotetradecanoyl-CoA + Glycerol 3-phosphate => Coenzyme A + LysoPA(i-14:0/0:0); catalyst: Glycerol-3-phosphate acyltransferase (GPAM)
3. LysoPA(i-14:0/0:0) + Anteisotridecanoyl-CoA => PA(i-14:0/a-13:0) + Coenzyme A; catalyst: 1-Acyl-sn-glycerol-3-phosphate acyltransferase epsilon (AGPAT5)
4. Cytidine triphosphate + PA(i-14:0/a-13:0) => Pyrophosphate + CDP-DG(i-14:0/a-13:0); catalyst: Phosphatidate cytidylyltransferase 2 (CDS2)
5. CDP-DG(i-14:0/a-13:0) + Glycerol 3-phosphate => PGP(i-14:0/a-13:0) + Cytidine monophosphate; catalyst: CDP-diacylglycerol--glycerol-3-phosphate 3-phosphatidyltransferase, mitochondrial (PGS1)

## Proteins
Glycerol-3-phosphate dehydrogenase [NAD(+)], cytoplasmic (GPD1, P21695); 1-Acyl-sn-glycerol-3-phosphate acyltransferase epsilon (AGPAT5, Q9NUQ2); Phosphatidate cytidylyltransferase 2 (CDS2, O95674); CDP-diacylglycerol--glycerol-3-phosphate 3-phosphatidyltransferase, mitochondrial (PGS1, Q32NB8); Phosphatidylglycerophosphatase and protein-tyrosine phosphatase 1 (PTPMT1, Q8WUK0); Cardiolipin synthase (CRLS1, Q9UJA2); Glycerol-3-phosphate acyltransferase

## Genes in the diagram
GPAM

## Metabolites
Anteisotridecanoyl-CoA; CDP-DG(i-13:0/i-12:0); CDP-DG(i-14:0/a-13:0); Coenzyme A; Cytidine monophosphate; Cytidine triphosphate; Dihydroxyacetone phosphate; Glycerol 3-phosphate; Hydrogen Ion; Isotetradecanoyl-CoA; LysoPA(i-14:0/0:0); NAD; NADH; PA(i-14:0/a-13:0); PG(16:0/16:0); PGP(i-14:0/a-13:0); Phosphate; Pyrophosphate; Water

## Summary
Cardiolipin (CL) is an important component of the inner mitochondrial membrane where it constitutes about 20% of the total lipid composition. It is essential for the optimal function of numerous enzymes that are involved in mitochondrial energy metabolism (Wikipedia). Cardiolipin biosynthesis occurs mainly in the mitochondria, but there also exists an alternative synthesis route for CDP-diacylglycerol that takes place in the endoplasmic reticulum. This second route may supplement this pathway. All membrane-localized enzymes are coloured dark green in the image. First, dihydroxyacetone phosphate (or glycerone phosphate) from glycolysis is used by the cytosolic enzyme glycerol-3-phosphate dehydrogenase [NAD(+)] to synthesize sn-glycerol 3-phosphate. Second, the mitochondrial outer membrane enzyme glycerol-3-phosphate acyltransferase esterifies an acyl-group to the sn-1 position of sn-glycerol 3-phosphate to form 1-acyl-sn-glycerol 3-phosphate (lysophosphatidic acid or LPA). Third, the enzyme 1-acyl-sn-glycerol-3-phosphate acyltransferase converts LPA into phosphatidic acid (PA or 1,2-diacyl-sn-glycerol 3-phosphate) by esterifying an acyl-group to the sn-2 position of the glycerol backbone. PA is then transferred to the inner mitochondrial membrane to continue cardiolipin synthesis. Fourth, magnesium-dependent phosphatidate cytidylyltransferase catalyzes the conversion of PA into CDP-diacylglycerol. Fifth, CDP-diacylglycerol--glycerol-3-phosphate 3-phosphatidyltransferase synthesizes phosphatidylglycerophosphate (PGP). Sixth, phosphatidylglycerophosphatase and protein-tyrosine phosphatase dephosphorylates PGP to form phosphatidylglycerol (PG). Last, cardiolipin synthase catalyzes the synthesis of cardiolipin by transferring a phosphatidyl group from a second CDP-diacylglycerol to PG. It requires a divalent metal cation cofactor.

## References
PMID 16678169, PMID 21173190, PMID 22409430, PMID 16460752, PMID 24549054, PMID 7772607, PMID 14702039, PMID 17974005